ppGpp biosynthesis in an organism or community that the file does not name
Subsystem of GCA_040096145.1 (dienerlab/2026_strain_course), a genome-scale metabolic model of an organism or community that the file does not name. It holds 16 reactions and 8 genes.

- ATP + 2'-Deoxy-5-hydroxymethylcytidine-5'-diphosphate ⇌ ADP + 2'-Deoxy-5-hydroxymethylcytidine-5'-triphosphate in the cytosol. ATP:2'-deoxy-5-hydroxymethylcytidine-5'-diphosphate phosphotransferase (EC 2.7.4.6), encoded by JBBMFH010000006_1_91 or JBBMFH010000015_1_66.
- ATP + UDP ⇌ ADP + UTP in the cytosol. ATP:UDP phosphotransferase (EC 2.7.4.6), encoded by JBBMFH010000006_1_91 or JBBMFH010000015_1_66.
- ATP + GDP ⇌ ADP + GTP in the cytosol. ATP:GDP phosphotransferase (EC 2.7.4.6), encoded by JBBMFH010000006_1_91 or JBBMFH010000015_1_66.
- ATP + NDP ⇌ ADP + NTP in the cytosol. ATP:nucleoside-diphosphate phosphotransferase (EC 2.7.4.6), encoded by JBBMFH010000006_1_91 or JBBMFH010000015_1_66.
- ATP + GTP → 2 H+ + AMP + Guanosine 5'-triphosphate,3'-diphosphate in the cytosol. ATP:GTP 3'-diphosphotransferase (EC 2.7.6.5), encoded by JBBMFH010000003_1_59 or JBBMFH010000008_1_25.
- H2O + Guanosine 5'-triphosphate,3'-diphosphate → Phosphate + H+ + Guanosine 3',5'-bis(diphosphate) in the cytosol. Guanosine 3'-diphosphate 5'-triphosphate 5'-phosphohydrolase (EC 3.6.1.11), encoded by JBBMFH010000003_1_84 or JBBMFH010000011_1_45 or JBBMFH010000015_1_95 or JBBMFH010000018_1_74.
- H2O + Guanosine 3',5'-bis(diphosphate) → PPi + GDP in the cytosol. guanosine-3',5'-bis(diphosphate) 3'-diphosphohydrolase (EC 3.1.7.2), encoded by JBBMFH010000003_1_59 or JBBMFH010000008_1_25.
- ATP + CDP ⇌ ADP + CTP in the cytosol. ATP:CDP phosphotransferase (EC 2.7.4.6), encoded by JBBMFH010000006_1_91 or JBBMFH010000015_1_66.
- ATP + IDP ⇌ ADP + ITP in the cytosol. ATP:IDP phosphotransferase (EC 2.7.4.6), encoded by JBBMFH010000006_1_91 or JBBMFH010000015_1_66.
- ATP + dADP ⇌ ADP + dATP in the cytosol. ATP:dADP phosphotransferase (EC 2.7.4.6), encoded by JBBMFH010000006_1_91 or JBBMFH010000015_1_66.
- ATP + dGDP ⇌ ADP + dGTP in the cytosol. ATP:dGDP phosphotransferase (EC 2.7.4.6), encoded by JBBMFH010000006_1_91 or JBBMFH010000015_1_66.
- ATP + dTDP ⇌ ADP + TTP in the cytosol. ATP:dTDP phosphotransferase (EC 2.7.4.6), encoded by JBBMFH010000006_1_91 or JBBMFH010000015_1_66.
- ATP + dCDP ⇌ ADP + dCTP in the cytosol. ATP:dCDP phosphotransferase (EC 2.7.4.6), encoded by JBBMFH010000006_1_91 or JBBMFH010000015_1_66.
- ATP + dUDP ⇌ ADP + dUTP in the cytosol. ATP:dUDP phosphotransferase (EC 2.7.4.6), encoded by JBBMFH010000006_1_91 or JBBMFH010000015_1_66.
- ATP + dIDP ⇌ ADP + dITP in the cytosol. ATP:dIDP phosphotransferase (EC 2.7.4.6), encoded by JBBMFH010000006_1_91 or JBBMFH010000015_1_66.
- ATP + GDP → 2 H+ + AMP + Guanosine 3',5'-bis(diphosphate) in the cytosol. GDP diphosphokinase (EC 2.7.6.5), encoded by JBBMFH010000003_1_59 or JBBMFH010000008_1_25.

Genes: JBBMFH010000006_1_91, JBBMFH010000015_1_66, JBBMFH010000003_1_59, JBBMFH010000008_1_25, JBBMFH010000003_1_84, JBBMFH010000011_1_45, JBBMFH010000015_1_95, JBBMFH010000018_1_74